Pathway: Degradation of aromatic compounds - Ruania suaedae
KEGG pathway rsua01220
Organism: Ruania suaedae (Prokaryotes > Bacteria > Actinomycetota > Ruania)
Projected from a reference pathway through KEGG orthologs, so not all of it need apply to this organism.
Class: Pathway map

Reactions
  Catechol => 2-Hydroxymuconate semialdehyde. Catechol + Oxygen <=> 2-Hydroxymuconate semialdehyde (R00816, EC 1.13.11.2). Catalysed by catechol 2,3-dioxygenase: LQF12_14890.
  4-Methylcatechol => 2-Hydroxy-5-methyl-cis,cis-muconic semialdehyde. 4-Methylcatechol + Oxygen <=> 2-Hydroxy-5-methyl-cis,cis-muconic semialdehyde (R05295, EC 1.13.11.2). Catalysed by catechol 2,3-dioxygenase: LQF12_14890.
  trans-Cinnamate => cis-3-(3-Carboxyethenyl)-3,5-cyclohexadiene-1,2-diol. trans-Cinnamate + Oxygen + NADH + H+ <=> cis-3-(3-Carboxyethenyl)-3,5-cyclohexadiene-1,2-diol + NAD+ (R06783, EC 1.14.12.19). Catalysed by 3-phenylpropionate/trans-cinnamate dioxygenase ferredoxin component: LQF12_06950.
  2,3-Dihydroxytoluene => 2-Hydroxy-6-keto-2,4-heptadienoate. 2,3-Dihydroxytoluene + Oxygen <=> 2-Hydroxy-6-keto-2,4-heptadienoate (R04089, EC 1.13.11.2). Catalysed by catechol 2,3-dioxygenase: LQF12_14890.
  epsilon-Caprolactone => 6-Hydroxyhexanoic acid. epsilon-Caprolactone + H2O <=> 6-Hydroxyhexanoic acid (R03751, EC 3.1.1.17). Catalysed by gluconolactonase: LQF12_03550.
  Adipate semialdehyde => Adipate. Adipate semialdehyde + NADP+ + H2O <=> Adipate + NADPH + H+ (R05099, EC 1.2.1.4). Catalysed by NADP-dependent aldehyde dehydrogenase: LQF12_15025.
  3-Vinylcatechol => 2-Hydroxy-6-oxoocta-2,4,7-trienoate. 3-Vinylcatechol + Oxygen <=> 2-Hydroxy-6-oxoocta-2,4,7-trienoate (R05404, EC 1.13.11.2). Catalysed by catechol 2,3-dioxygenase: LQF12_14890.
  Phenylpropanoate => cis-3-(Carboxy-ethyl)-3,5-cyclo-hexadiene-1,2-diol. Phenylpropanoate + Oxygen + NADH + H+ <=> cis-3-(Carboxy-ethyl)-3,5-cyclo-hexadiene-1,2-diol + NAD+ (R06782, EC 1.14.12.19). Catalysed by 3-phenylpropionate/trans-cinnamate dioxygenase ferredoxin component: LQF12_06950.
  1-Hydroxymethylnaphthalene => 1-Naphthaldehyde. 1-Hydroxymethylnaphthalene + NAD+ <=> 1-Naphthaldehyde + NADH + H+ (R06917, EC 1.1.1.1). Catalysed by alcohol dehydrogenase, propanol-preferring: LQF12_00115.
  (2-Naphthyl)methanol => 2-Naphthaldehyde. (2-Naphthyl)methanol + NAD+ <=> 2-Naphthaldehyde + NADH + H+ (R06927, EC 1.1.1.1). Catalysed by alcohol dehydrogenase, propanol-preferring: LQF12_00115.
